# Cardiolipin Biosynthesis CL(12:0/13:0/16:0/20:0) (SMP0616341)

Organism: Rattus norvegicus
Category: Metabolite Pathway / Metabolic
Propagated by homology from SMP0189541

## Description
Cardiolipin (CL) is an important component of the inner mitochondrial membrane where it constitutes about 20% of the total lipid composition. It is essential for the optimal function of numerous enzymes that are involved in mitochondrial energy metabolism (Wikipedia). Cardiolipin biosynthesis occurs mainly in the mitochondria, but there also exists an alternative synthesis route for CDP-diacylglycerol that takes place in the endoplasmic reticulum. This second route may supplement this pathway. All membrane-localized enzymes are coloured dark green in the image. First, dihydroxyacetone phosphate (or glycerone phosphate) from glycolysis is used by the cytosolic enzyme glycerol-3-phosphate dehydrogenase [NAD(+)] to synthesize sn-glycerol 3-phosphate. Second, the mitochondrial outer membrane enzyme glycerol-3-phosphate acyltransferase esterifies an acyl-group to the sn-1 position of sn-glycerol 3-phosphate to form 1-acyl-sn-glycerol 3-phosphate (lysophosphatidic acid or LPA). Third, the enzyme 1-acyl-sn-glycerol-3-phosphate acyltransferase converts LPA into phosphatidic acid (PA or 1,2-diacyl-sn-glycerol 3-phosphate) by esterifying an acyl-group to the sn-2 position of the glycerol backbone. PA is then transferred to the inner mitochondrial membrane to continue cardiolipin synthesis. Fourth, magnesium-dependent phosphatidate cytidylyltransferase catalyzes the conversion of PA into CDP-diacylglycerol. Fifth, CDP-diacylglycerol--glycerol-3-phosphate 3-phosphatidyltransferase synthesizes phosphatidylglycerophosphate (PGP). Sixth, phosphatidylglycerophosphatase and protein-tyrosine phosphatase dephosphorylates PGP to form phosphatidylglycerol (PG). Last, cardiolipin synthase catalyzes the synthesis of cardiolipin by transferring a phosphatidyl group from a second CDP-diacylglycerol to PG. It requires a divalent metal cation cofactor.

## References
PMID 15057822, PMID 22673903, PMID 15489334, PMID 15632090